L-ornithine biosynthesis I in an organism or community that the file does not name
Subsystem of 2_gapfilling_blastp (AuReMe/MeneVal), a genome-scale metabolic model of an organism or community that the file does not name. It holds 5 reactions and 6 genes.

reaction | equation | compartment | EC | gene rule | PMID
Acetylornithine deacetylase | N-acetyl-L-ornithine + H2O -> L-ornithine + acetate | cytosol | - | c4916 | -
Acetylornithine aminotransferase | 2-oxoglutarate + N-acetyl-L-ornithine <-> N-acetyl-L-glutamate 5-semialdehyde + L-glutamate | cytosol | - | (c2148) or (c4134) | -
N-acetyl-gamma-glutamyl-phosphate reductase | N-acetyl-L-glutamate 5-semialdehyde + NADP+ + phosphate <-> H+ + N-acetylglutamyl-phosphate + NADPH | cytosol | - | c4917 | -
Acetylglutamate kinase | N-acetyl-L-glutamate + ATP <-> N-acetylglutamyl-phosphate + ADP | cytosol | - | c4918 | -
Amino-acid acetyltransferase | L-glutamate + acetyl-CoA <-> H+ + N-acetyl-L-glutamate + CoA | cytosol | - | c3412 | -

Genes: c4918, c4916, c2148, c4134, c4917, c3412